v4.1.2 (Halion1/dFBA-Y.lipo): Fatty acid biosynthesis
Organism: Yarrowia lipolytica
32 reactions and 15 genes.

1. acetyl-Coa carboxylase, EC 6.3.4.14, 6.4.1.2
   acetyl-CoA + ATP + bicarbonate -> ADP + H+ + phosphate + malonyl-CoA  (mitochondrion)
   Genes: YALI0C11407g
   Evidence: PMID 14761959
   Note: Reaction included due to bidirectional BLAST with S. cerevisiae gene, added by getModelFromHomology

2. malonyl-CoA-ACP transacylase, EC 2.3.1.39
   ACP1 + malonyl-CoA <-> carboxyacetyl-ACP + CoA  (mitochondrion)
   Genes: (YALI0F30679g and YALI0A19096g and YALI0C19624g and YALI0D14850g) or (YALI0D24629g and YALI0F29975g and YALI0E18590g)
   Evidence: PMID 15387819
   Note: Reaction curated in iYali4.0

3. B-ketoacyl-ACP synthase (acetoacetyl-ACP), EC 2.3.1.41
   acetyl-ACP + carboxyacetyl-ACP + H+ -> CO2 + ACP1 + acetoacetyl-ACP  (mitochondrion)
   Genes: (YALI0F30679g and YALI0D14850g) or (YALI0F30679g and YALI0D24629g)
   Evidence: PMID 8412701
   Note: Reaction included due to orthology and bidirectional BLAST with S. cerevisiae gene, added by getModelFromHomology, manual curated grRules

4. 3-oxoacyl-ACP reductase (3-hydroxybutanoyl-ACP), EC 1.1.1.100
   H+ + NADPH + acetoacetyl-ACP -> NADP(+) + 3-hydroxybutanoyl-ACP  (mitochondrion)
   Genes: YALI0C19965g or YALI0D05929g or YALI0F29975g
   Evidence: PMID 9388293
   Note: Reaction included due to orthology with S. cerevisiae gene, added by getModelFromHomology

5. B-ketoacyl-ACP synthase (3-oxo-hexanoyl-ACP), EC 2.3.1.41
   carboxyacetyl-ACP + H+ + butanoyl-ACP -> CO2 + ACP1 + 3-oxo-hexanoyl-ACP  (mitochondrion)
   Genes: (YALI0F30679g and YALI0D14850g) or (YALI0F30679g and YALI0D24629g)
   Evidence: PMID 8412701
   Note: Reaction included due to orthology and bidirectional BLAST with S. cerevisiae gene, added by getModelFromHomology, manual curated grRules

6. 3-oxoacyl-ACP reductase (3-hydroxyhexanoyl-ACP), EC 1.1.1.100
   H+ + NADPH + 3-oxo-hexanoyl-ACP -> NADP(+) + 3-hydroxyhexanoyl-ACP  (mitochondrion)
   Genes: YALI0C19965g or YALI0D05929g or YALI0F29975g
   Evidence: PMID 9388293
   Note: Reaction included due to orthology with S. cerevisiae gene, added by getModelFromHomology

7. B-ketoacyl-ACP synthase (3-oxo-octanoyl-ACP), EC 2.3.1.41
   carboxyacetyl-ACP + H+ + hexanoyl-ACP -> CO2 + ACP1 + 3-oxo-octanoyl-ACP  (mitochondrion)
   Genes: (YALI0F30679g and YALI0D14850g) or (YALI0F30679g and YALI0D24629g)
   Evidence: PMID 8412701
   Note: Reaction included due to orthology and bidirectional BLAST with S. cerevisiae gene, added by getModelFromHomology, manual curated grRules

8. 3-oxoacyl-ACP reductase (3-hydroxyoctanoyl-ACP), EC 1.1.1.100
   H+ + NADPH + 3-oxo-octanoyl-ACP -> NADP(+) + 3-hydroxyoctanoyl-ACP  (mitochondrion)
   Genes: YALI0C19965g or YALI0D05929g or YALI0F29975g
   Evidence: PMID 9388293
   Note: Reaction included due to orthology with S. cerevisiae gene, added by getModelFromHomology

9. acetyl-CoA carboxylase, reaction, EC 6.3.4.14
   acetyl-CoA + ATP + bicarbonate -> ADP + H+ + malonyl-CoA + phosphate  (cytoplasm)
   Genes: YALI0E30591g and YALI0C11407g
   Note: Reaction included due to orthology and bidirectional BLAST with S. cerevisiae gene, added by getModelFromHomology

10. fatty-acyl-CoA synthase (n-C16:0CoA), EC 2.3.1.86
   acetyl-CoA + 21 H+ + 7 malonyl-CoA + 14 NADPH -> 7 CO2 + 7 CoA + 7 H2O + 14 NADP(+) + palmitoyl-CoA  (cytoplasm)
   Genes: YALI0B15059g and YALI0B19382g
   Evidence: PMID 22345606
   Note: Reaction included due to orthology and bidirectional BLAST with S. cerevisiae gene, added by getModelFromHomology

11. fatty-acyl-CoA synthase (n-C18:0CoA), EC 2.3.1.86
   acetyl-CoA + 24 H+ + 8 malonyl-CoA + 16 NADPH -> 8 CO2 + 8 CoA + 8 H2O + 16 NADP(+) + stearoyl-CoA  (cytoplasm)
   Genes: YALI0B15059g and YALI0B19382g
   Evidence: PMID 22345606
   Note: Reaction included due to orthology and bidirectional BLAST with S. cerevisiae gene, added by getModelFromHomology

12. fatty-acid--CoA ligase (decanoate), EC 6.2.1.3
   ATP + CoA + decanoate <-> AMP + decanoyl-CoA + diphosphate  (peroxisome)
   Genes: YALI0E16016g
   Note: Reaction included due to orthology with S. cerevisiae gene

13. fatty-acid--CoA ligase (dodecanoate), EC 6.2.1.3
   ATP + CoA + laurate <-> AMP + lauroyl-CoA + diphosphate  (peroxisome)
   Genes: YALI0E16016g
   Note: Reaction included due to orthology with S. cerevisiae gene

14. fatty-acid--CoA ligase (hexadecanoate), EC 6.2.1.3
   ATP + CoA + palmitate <-> AMP + palmitoyl-CoA + diphosphate  (peroxisome)
   Genes: YALI0E16016g
   Note: Reaction included due to orthology with S. cerevisiae gene

15. fatty-acid--CoA ligase (octanoate), EC 6.2.1.3
   ATP + CoA + octanoate <-> AMP + octanoyl-CoA + diphosphate  (peroxisome)
   Genes: YALI0E16016g
   Note: Reaction included due to orthology with S. cerevisiae gene

16. fatty-acid--CoA ligase (tetradecanoate), EC 6.2.1.3
   ATP + CoA + myristate <-> AMP + myristoyl-CoA + diphosphate  (peroxisome)
   Genes: YALI0E16016g
   Note: Reaction included due to orthology with S. cerevisiae gene

17. fatty-acid--CoA ligase (dodecanoate), ER membrane, EC 6.2.1.3
   CoA + ATP + laurate <-> lauroyl-CoA + AMP + diphosphate  (endoplasmic reticulum membrane)
   Genes: YALI0D17864g
   Evidence: PMID 22345606
   Note: Reaction included due to orthology and bidirectional BLAST with S. cerevisiae gene, added by getModelFromHomology

18. fatty-acid--CoA ligase (tetradecanoate), ER membrane, EC 6.2.1.3
   CoA + ATP + myristate <-> myristoyl-CoA + AMP + diphosphate  (endoplasmic reticulum membrane)
   Genes: YALI0D17864g
   Evidence: PMID 22345606
   Note: Reaction included due to orthology and bidirectional BLAST with S. cerevisiae gene, added by getModelFromHomology

19. fatty-acid--CoA ligase (hexadecanoate), ER membrane, EC 6.2.1.3
   CoA + ATP + palmitate <-> palmitoyl-CoA + AMP + diphosphate  (endoplasmic reticulum membrane)
   Genes: YALI0D17864g
   Evidence: PMID 22345606
   Note: Reaction included due to orthology and bidirectional BLAST with S. cerevisiae gene, added by getModelFromHomology

20. fatty-acid--CoA ligase (hexadecenoate), ER membrane, EC 6.2.1.3
   CoA + ATP + palmitoleate <-> palmitoleoyl-CoA + AMP + diphosphate  (endoplasmic reticulum membrane)
   Genes: YALI0D17864g
   Evidence: PMID 22345606
   Note: Reaction included due to orthology and bidirectional BLAST with S. cerevisiae gene, added by getModelFromHomology

21. fatty-acid--CoA ligase (octadecanoate), ER membrane, EC 6.2.1.3
   CoA + ATP + stearate <-> stearoyl-CoA + AMP + diphosphate  (endoplasmic reticulum membrane)
   Genes: YALI0D17864g
   Evidence: PMID 22345606
   Note: Reaction included due to orthology and bidirectional BLAST with S. cerevisiae gene, added by getModelFromHomology

22. fatty-acid--CoA ligase (octadecenoate), ER membrane, EC 6.2.1.3
   CoA + ATP + oleate <-> oleoyl-CoA + AMP + diphosphate  (endoplasmic reticulum membrane)
   Genes: YALI0D17864g
   Evidence: PMID 22345606
   Note: Reaction included due to orthology and bidirectional BLAST with S. cerevisiae gene, added by getModelFromHomology

23. fatty-acid--CoA ligase (dodecanoate), lipid particle, EC 6.2.1.3
   CoA + ATP + laurate <-> diphosphate + AMP + lauroyl-CoA  (lipid particle)
   Genes: YALI0D17864g
   Evidence: PMID 22345606
   Note: Reaction included due to orthology and bidirectional BLAST with S. cerevisiae gene, added by getModelFromHomology

24. fatty-acid--CoA ligase (tetradecanoate), lipid particle, EC 6.2.1.3
   CoA + ATP + myristate <-> diphosphate + AMP + myristoyl-CoA  (lipid particle)
   Genes: YALI0D17864g
   Evidence: PMID 22345606
   Note: Reaction included due to orthology and bidirectional BLAST with S. cerevisiae gene, added by getModelFromHomology

25. fatty-acid--CoA ligase (hexadecanoate), lipid particle, EC 6.2.1.3
   CoA + ATP + palmitate <-> diphosphate + AMP + palmitoyl-CoA  (lipid particle)
   Genes: YALI0D17864g
   Evidence: PMID 22345606
   Note: Reaction included due to orthology and bidirectional BLAST with S. cerevisiae gene, added by getModelFromHomology

26. fatty-acid--CoA ligase (hexadecenoate), lipid particle, EC 6.2.1.3
   CoA + ATP + palmitoleate <-> diphosphate + AMP + palmitoleoyl-CoA  (lipid particle)
   Genes: YALI0D17864g
   Evidence: PMID 22345606
   Note: Reaction included due to orthology and bidirectional BLAST with S. cerevisiae gene, added by getModelFromHomology

27. fatty-acid--CoA ligase (octadecanoate), lipid particle, EC 6.2.1.3
   CoA + ATP + stearate <-> diphosphate + AMP + stearoyl-CoA  (lipid particle)
   Genes: YALI0D17864g
   Evidence: PMID 22345606
   Note: Reaction included due to orthology and bidirectional BLAST with S. cerevisiae gene, added by getModelFromHomology

28. fatty-acid--CoA ligase (octadecenoate), lipid particle, EC 6.2.1.3
   CoA + ATP + oleate <-> diphosphate + AMP + oleoyl-CoA  (lipid particle)
   Genes: YALI0D17864g
   Evidence: PMID 22345606
   Note: Reaction included due to orthology and bidirectional BLAST with S. cerevisiae gene, added by getModelFromHomology

29. fatty-acid--CoA ligase (arachidate), cell envelope, EC 6.2.1.3
   ATP + CoA + arachidate <-> AMP + diphosphate + icosanoyl-CoA  (cell envelope)
   Genes: YALI0D17864g
   Evidence: PMID 22345606
   Note: Reaction included due to orthology and bidirectional BLAST with S. cerevisiae gene, added by getModelFromHomology

30. fatty-acid--CoA ligase (behenate), cell envelope, EC 6.2.1.3
   ATP + CoA + behenate <-> AMP + diphosphate + docosanoyl-CoA  (cell envelope)
   Genes: YALI0D17864g
   Evidence: PMID 22345606
   Note: Reaction included due to orthology and bidirectional BLAST with S. cerevisiae gene, added by getModelFromHomology

31. fatty-acid--CoA ligase (lignoceric acid), cell envelope, EC 6.2.1.3
   ATP + CoA + lignoceric acid <-> AMP + diphosphate + tetracosanoyl-CoA  (cell envelope)
   Genes: YALI0D17864g
   Evidence: PMID 22345606
   Note: Reaction included due to orthology and bidirectional BLAST with S. cerevisiae gene, added by getModelFromHomology

32. fatty-acid--CoA ligase (cerotic acid), cell envelope, EC 6.2.1.3
   ATP + CoA + cerotic acid <-> AMP + diphosphate + hexacosanoyl-CoA  (cell envelope)
   Genes: YALI0D17864g
   Evidence: PMID 22345606
   Note: Reaction included due to orthology and bidirectional BLAST with S. cerevisiae gene, added by getModelFromHomology